modelJoint_HS_ALL_c400 (opencobra/cobratoolbox): Alkaloid biosynthesis II
Organism: Bacteroides thetaiotaomicron VPI-5482
5 reactions and 6 genes.

- HSh2o + HScoke => HSh + HSbz + HSegme in the endoplasmic reticulum. COKECBESr, encoded by 8824.1.
- HSh2o + HSegme => HSh + HSecgon + HSmeoh in the endoplasmic reticulum. EGMESTr, encoded by 13.1.
- HSecgon <=> HSpecgon in the endoplasmic reticulum. ECGISOr, no gene assigned.
- HSatp + HSh + HScoa + HSpecgon => HSamp + HSppi + HSpecgoncoa in the endoplasmic reticulum. PECGONCOATr, no gene assigned.
- HSo2 + HSnmptrc => HSh2o2 + HSnh4 + HS1mpyr in the cytosol. NMPTRCOX, encoded by (26.1) or (314.1) or (8639.1) or (314.2).